Lactobacillus plantarum WJL (Tjmoutinho/Lactobacillus), a genome-scale metabolic model of Lactiplantibacillus plantarum WJL: subsystems with one or two reactions
The model file names no subsystems; reactions are grouped by the subsystem or pathway that their identifiers have in BiGG, VMH, KEGG or MetaCyc, so a group may be only a fragment of its pathway.

Biosynthesis of siderophore group nonribosomal peptides
1. Isochorismate pyruvate-hydrolase (rxn02177_c), EC 3.3.2.1
   H2O + Isochorismate -> Pyruvate + 2,3-Dihydroxy-2,3-dihydrobenzoate  (cytosol)
   Genes: 1350466_._4_._peg_._486

Limonene and pinene degradation
1. trans-2-Methyl-5-isopropylhexa-2,5-dienal dehydrogenase (rxn04271_c), EC 1.2.1.-
   H2O + NAD + trans-2-Methyl-5-isopropylhexa-2,5-dienal <-> NADH + 2 H+ + trans-2-Methyl-5-isopropylhexa-2,5-dienoic acid  (cytosol)
   Genes: 1350466_._4_._peg_._1268
2. cis-2-Methyl-5-isopropylhexa-2,5-dienal dehydrogenase (rxn04270_c), EC 1.2.1.-
   H2O + NAD + cis-2-Methyl-5-isopropylhexa-2,5-dienal <-> NADH + 2 H+ + cis-2-Methyl-5-isopropylhexa-2,5-dienoic acid  (cytosol)
   Genes: 1350466_._4_._peg_._1268

S-adenosyl-L-methionine cycle I
1. S-ribosylhomocysteine lyase (rxn05958_c), EC 4.4.1.21
   S-Ribosylhomocysteine -> Homocysteine + 4-5-dihydroxy-2-3-pentanedione  (cytosol)
   Genes: 1350466_._4_._peg_._2924 or 1350466_._4_._peg_._30

superpathway of purines degradation in plants
1. Guanosine aminohydrolase (rxn01547_c), EC 3.5.4.15
   H2O + H+ + Guanosine <-> NH3 + Xanthosine  (cytosol)
   Genes: 1350466_._4_._peg_._1255

homospermidine biosynthesis
1. Spermidine:putrescine 4-aminobutyltransferase (propane-1,3-diamine-forming) (rxn01405_c), EC 2.5.1.44, 2.5.1.45
   Putrescine + Spermidine <-> 1,3-Propanediamine + Homospermidine  (cytosol)
   Genes: 1350466_._4_._peg_._1318

(aminomethyl)phosphonate degradation
1. diphosphate phosphohydrolase (rxn00001_c), EC 3.6.1.1
   H2O + PPi -> 2 Phosphate + H+  (cytosol)
   Genes: 1350466_._4_._peg_._647

Tropane, piperidine and pyridine alkaloid biosynthesis
1. Putrescine:putrescine 4-aminobutyltransferase (ammonia-forming) (rxn00015_c), EC 2.5.1.44
   2 Putrescine <-> NH3 + Homospermidine  (cytosol)
   Genes: 1350466_._4_._peg_._1318

Ascorbate and aldarate metabolism
1. galactarate hydro-lyase (5-dehydro-4-deoxy-D-glucarate-forming) (rxn03887_c), EC 4.2.1.42
   D-Mucic acid -> H2O + 5-Dehydro-4-deoxy-D-glucarate  (cytosol)
   Genes: 1350466_._4_._peg_._3402
2. rxn07493 (rxn07493_c), EC 2.7.7.-, 2.7.7.69
   Phosphate + H+ + GDP-L-galactose <-> GDP + L-Galactose 1-phosphate  (cytosol)
   Genes: 1350466_._4_._peg_._677

2-deoxy-D-glucose 6-phosphate degradation
1. 2-deoxy-D-gluconate 3-dehydrogenase (rxn02842_c), EC 1.1.1.125
   NAD + 2-Deoxy-D-gluconate <-> NADH + H+ + 3-Dehydro-2-deoxy-D-gluconate  (cytosol)
   Genes: 1350466_._4_._peg_._2045

Inositol phosphate metabolism
1. 1D-myo-Inositol 1-phosphate phosphohydrolase (rxn00881_c), EC 3.1.3.25
   H2O + Inositol 1-phosphate -> Phosphate + L-Inositol  (cytosol)
   Genes: 1350466_._4_._peg_._905
2. 1D-myo-Inositol 4-phosphate phosphohydrolase (rxn00882_c), EC 3.1.3.25
   H2O + Inositol 4-phosphate -> Phosphate + L-Inositol  (cytosol)
   Genes: 1350466_._4_._peg_._905

pyruvate fermentation to opines
1. N-(D-1-carboxyethyl)-beta-alanine:NAD+ oxidoreductase (beta-alanine-forming) (rxn00655_c), EC 1.5.1.26
   H2O + NAD + beta-Alanopine <-> NADH + Pyruvate + H+ + beta-Alanine  (cytosol)
   Genes: 1350466_._4_._peg_._673

L-proline biosynthesis II (from arginine)
1. L-Citrulline N5-carbamoyldihydrolase (rxn00465_c), EC 3.5.1.20
   H2O + 2 H+ + Citrulline <-> CO2 + NH3 + Ornithine  (cytosol)
   Genes: 1350466_._4_._peg_._1269 or 1350466_._4_._peg_._1943 or 1350466_._4_._peg_._2068 or 1350466_._4_._peg_._2293

poly(ribitol phosphate) wall teichoic acid biosynthesis I (B. subtilis)
1. UDP-N-acetyl-D-mannosamine:N-acetyl-beta-D-glucosaminyldiphosphoundecaprenol beta-1,4-N-acetylmannosaminyltransferase (rxn03852_c), EC 2.4.1.187
   UDP-N-acetyl-D-mannosamine + Undecaprenyl diphospho N-acetyl-glucosamine <-> UDP + N-Acetyl-beta-D-mannosaminyl-1,4-N-acetyl-D- glucosaminyldiphosphoundecaprenol  (cytosol)
   Genes: 1350466_._4_._peg_._2726

fructan biosynthesis
1. sucrose:sucrose 1'-beta-D-fructosyltransferase (rxn00012_c), EC 2.4.1.99
   2 Sucrose <-> D-Glucose + 1F-beta-D-Fructosylsucrose  (cytosol)
   Genes: 1350466_._4_._peg_._1433 or 1350466_._4_._peg_._2727

glycerol degradation I
1. glycerol transport in/out via diffusion reversible (rxn05581_c)
   Glycerol [cytosol] <-> Glycerol [extracellular]
   Genes: 1350466_._4_._peg_._1990 or 1350466_._4_._peg_._2329 or 1350466_._4_._peg_._2383 or 1350466_._4_._peg_._2565 or 1350466_._4_._peg_._3389

citrate lyase activation
1. ATP:3'-dephospho-CoA 5-triphosphoribosyltransferase (rxn09320_c), EC 2.4.2.52, 2.7.8.25
   ATP + Dephospho-CoA <-> Adenine + 2'-(5''-triphosphoribosyl)-3'-dephospho-CoA  (cytosol)
   Genes: 1350466_._4_._peg_._1109

Clavulanic acid biosynthesis
1. rxn03762 (rxn03762_c), EC 2.5.1.66
   L-Arginine + Glyceraldehyde3-phosphate <-> Phosphate + H+ + L-N2-(2-Carboxyethyl)arginine  (cytosol)
   Genes: 1350466_._4_._peg_._1097 or 1350466_._4_._peg_._2670

Synthesis and degradation of ketone bodies
1. acetyl-CoA:acetoacetyl-CoA C-acetyltransferase (thioester-hydrolysing, carboxymethyl-forming) (rxn01454_c), EC 2.3.3.10, 4.1.3.5
   H2O + Acetyl-CoA + Acetoacetyl-CoA -> CoA + H+ + HMG-CoA  (cytosol)
   Genes: 1350466_._4_._peg_._832

Arachidonic acid metabolism
1. Glutathione: 15-HPETE oxidoreductase (rxn04841_c), EC 1.11.1.9
   2 GSH + 15(S)-HPETE <-> H2O + Oxidized glutathione + 15(S)-HETE  (cytosol)
   Genes: 1350466_._4_._peg_._2428
2. Glutathione: 5-HPETE oxidoreductase (rxn04840_c), EC 1.11.1.9
   2 GSH + 5(S)-HPETE <-> H2O + Oxidized glutathione + 5-HETE  (cytosol)
   Genes: 1350466_._4_._peg_._2428

Ether lipid metabolism
1. rxn07261 (rxn07261_c), EC 2.7.8.1
   CMP + 2 H+ + Plasmenylethanolamine <-> CDPethanolamine + 1-Alkenyl-2-acylglycerol  (cytosol)
   Genes: 1350466_._4_._peg_._951
2. CDPethanolamine:1-alkyl-2-acylglycerol ethanolaminephosphotransferase (rxn07100_c), EC 2.7.8.1
   CDPethanolamine + 1-Alkyl-2-acylglycerol <-> CMP + 2 H+ + 1-Alkyl-2-acylglycerophosphoethanolamine  (cytosol)
   Genes: 1350466_._4_._peg_._951

Lipoic acid metabolism
1. ATP:lipoate adenylyltransferase (rxn07584_c), EC 2.7.7.63
   ATP + Lipoate <-> PPi + Lipoyl-AMP  (cytosol)
   Genes: 1350466_._4_._peg_._1325 or 1350466_._4_._peg_._1399

succinoglycan biosynthesis
1. UDP galactose:undecaprenyl-phosphate galactose phosphotransferase (rxn01119_c), EC 2.7.8.6
   UDP-galactose + Undecaprenylphosphate <-> UMP + alpha-D-Galactosyl-diphosphoundecaprenol  (cytosol)
   Genes: 1350466_._4_._peg_._3448 or 1350466_._4_._peg_._869

Polycyclic aromatic hydrocarbon degradation
1. rxn03921 (rxn03921_c), EC 1.2.1.-
   H2O + NAD + 1-Hydroxy-2-naphthaldehyde <-> NADH + 2 H+ + 1-Hydroxy-2-naphthoate  (cytosol)
   Genes: 1350466_._4_._peg_._1268
2. 2-formylbenzoate:NAD+ oxidoreductase (rxn03915_c), EC 1.2.1.78
   H2O + NAD + o-Formylbenzoic acid <-> NADH + 2 H+ + Phthalate  (cytosol)
   Genes: 1350466_._4_._peg_._1268

Chloroalkane and chloroalkene degradation
1. trans-3-Chloro-2-propene-1-ol:NAD+ oxidoreductase (rxn14054_c), EC 1.1.1.1
   NAD + trans-3-Chloro-2-propene-1-ol <-> NADH + H+ + 3-Chloroallyl aldehyde  (cytosol)
   Genes: 1350466_._4_._peg_._1521 or 1350466_._4_._peg_._1680 or 1350466_._4_._peg_._2191 or 1350466_._4_._peg_._2525 or 1350466_._4_._peg_._491
2. cis-3-Chloro-2-propene-1-ol:NAD+ oxidoreductase (rxn14089_c), EC 1.1.1.1
   NAD + cis-3-Chloro-2-propene-1-ol <-> NADH + H+ + cis-3-Chloroallyl aldehyde  (cytosol)
   Genes: 1350466_._4_._peg_._1521 or 1350466_._4_._peg_._1680 or 1350466_._4_._peg_._2191 or 1350466_._4_._peg_._2525 or 1350466_._4_._peg_._491

Flavone and flavonol biosynthesis
1. S-Adenosyl-L-methionine:5,7,4'-trihydroxyflavone 4'-O-methyltransferase (rxn02548_c), EC 2.1.1.75
   S-Adenosyl-L-methionine + Apigenin <-> S-Adenosyl-homocysteine + H+ + Acacetin  (cytosol)
   Genes: 1350466_._4_._peg_._1781 or 1350466_._4_._peg_._523

rubber biosynthesis
1. Farnesyl diphosphate:Isopentenyl diphosphate farnesyl cistransferase (rxn03843_c), EC 2.5.1.-
   Isopentenyldiphosphate + Farnesyldiphosphate -> PPi + H+ + trans,trans,cis-Geranylgeranyl diphosphate  (cytosol)
   Genes: 1350466_._4_._peg_._818

Nitrogen metabolism
1. nitrite:NADP+ oxidoreductase (rxn00572_c), EC 1.7.1.2, 1.7.1.3
   H2O + NADP + Nitrite <-> NADPH + H+ + Nitrate  (cytosol)
   Genes: 1350466_._4_._peg_._1868

sophoraflavanone G biosynthesis
1. dimethylallyl-diphosphate:leachianone-G 2''-dimethylallyltransferase (rxn14090_c), EC 2.5.1.71
   DMAPP + Leachianone G <-> PPi + H+ + Sophoraflavanone G  (cytosol)
   Genes: 1350466_._4_._peg_._414

galactitol degradation
1. galactitol-1-phosphate:NAD+ oxidoreductase (rxn03489_c), EC 1.1.1.251
   NAD + Galactitol 1-phosphate <-> NADH + L-Tagatose 6-phosphate  (cytosol)
   Genes: 1350466_._4_._peg_._2077

glycerol degradation V
1. Phosphoenolpyruvate:glycerone phosphotransferase (rxn00745_c), EC 2.7.1.121
   Phosphoenolpyruvate + Glycerone <-> Pyruvate + Glycerone-phosphate  (cytosol)
   Genes: 1350466_._4_._peg_._2382 or 1350466_._4_._peg_._2382 or 1350466_._4_._peg_._2381 or (1350466_._4_._peg_._2379 or 1350466_._4_._peg_._2380)

Fatty Acid Degradation
1. primary_alcohol:NAD+ oxidoreductase (rxn05871_c), EC 1.1.1.1, 1.1.1.71
   NAD + 1-Alcohol <-> NADH + H+ + RCHO  (cytosol)
   Genes: 1350466_._4_._peg_._1521 or 1350466_._4_._peg_._1680 or 1350466_._4_._peg_._2191 or 1350466_._4_._peg_._2525 or 1350466_._4_._peg_._491
2. Acetyl-CoA:acetyl-CoA C-acetyltransferase (rxn00178_c), EC 2.3.1.9
   2 Acetyl-CoA -> CoA + Acetoacetyl-CoA  (cytosol)

heterolactic fermentation
1. rxn11040 (rxn11040_c), EC 1.1.1.343, 1.1.1.44
   NAD + 6-Phospho-D-gluconate <-> NADH + CO2 + D-Ribulose5-phosphate  (cytosol)
   Genes: 1350466_._4_._peg_._3466 or 1350466_._4_._peg_._381

ATP biosynthesis
1. F(1)-ATPase (rxn10042_c), EC 3.6.3.14, 7.1.2.2
   ADP [cytosol] + Phosphate [cytosol] + 4 H+ [extracellular] <-> H2O [cytosol] + ATP [cytosol] + 3 H+ [cytosol]
   Genes: 1350466_._4_._peg_._1098 and 1350466_._4_._peg_._1099 and 1350466_._4_._peg_._1100 and 1350466_._4_._peg_._1101

D-Alanine metabolism
1. alanine racemase (rxn00283_c), EC 5.1.1.1
   L-Alanine <-> D-Alanine  (cytosol)
   Genes: 1350466_._4_._peg_._2681 or 1350466_._4_._peg_._366
2. D-AlanineD-Alanine ligase (ADP-forming) (rxn00851_c), EC 6.3.2.4
   ATP + 2 D-Alanine -> ADP + Phosphate + H+ + Ala-Ala  (cytosol)

Citrate cycle (TCA cycle)
1. (S)-malate hydro-lyase (fumarate-forming) (rxn00799_c), EC 4.2.1.2
   L-Malate <-> H2O + Fumarate  (cytosol)
   Genes: 1350466_._4_._peg_._3275

Lipopolysaccharide biosynthesis
1. CTP:3-deoxy-D-manno-octulosonate cytidylyltransferase (rxn02405_c), EC 2.7.7.38
   CTP + KDO -> PPi + H+ + CMP-KDO  (cytosol)
   Genes: 1350466_._4_._peg_._817

superpathway of methylglyoxal degradation
1. D-lactate dehydrogenase (rxn08783_c), EC 1.1.-.-, 1.1.2.4, 1.1.5.-
   D-Lactate + Ubiquinone-8 -> Pyruvate + Ubiquinol-8  (cytosol)
   Genes: 1350466_._4_._peg_._3012 or 1350466_._4_._peg_._824

aerobic respiration I (cytochrome c)
1. dihydronicotinamide adenine dinucleotide-coenzyme Q reductase (rxn08975_c), EC 1.6.5.2, 1.6.5.3, 1.6.5.9
   NADH + H+ + Ubiquinone-8 -> NAD + Ubiquinol-8  (cytosol)
   Genes: 1350466_._4_._peg_._2508

dibenzothiophene desulfurization
1. 2'-hydroxybiphenyl-2-sulfinate sulfohydrolase (rxn05060_c), EC 3.13.1.3
   H2O + 2'-Hydroxybiphenyl-2-sulfinate <-> Sulfite + 2-Biphenylol  (cytosol)
   Genes: 1350466_._4_._peg_._2386 or 1350466_._4_._peg_._2401 or 1350466_._4_._peg_._2404

lactose degradation II
1. 3-Ketolactose galactohydrolase (rxn03273_c), EC 3.2.1.23
   H2O + 3-Ketolactose <-> beta-D-Glucose + 3-Keto-beta-D-galactose  (cytosol)
   Genes: 1350466_._4_._peg_._2016

Carotenoid biosynthesis
1. violaxanthin-neoxanthin isomerase (epoxide-opening) (rxn04757_c), EC 5.3.99.9
   Violaxanthin <-> Neoxanthin  (cytosol)
   Genes: 1350466_._4_._peg_._1777 or 1350466_._4_._peg_._2757
2. violaxanthin-neoxanthin isomerase (epoxide-opening) (rxn04760_c), EC 5.3.99.9
   9'-cis-Neoxanthin <-> 9-cis-Violaxanthin  (cytosol)
   Genes: 1350466_._4_._peg_._1777 or 1350466_._4_._peg_._2757

Cyanoamino acid metabolism
1. (Z)-phenylacetaldehyde-oxime hydro-lyase (rxn07454_c), EC 4.99.1.7
   (Z)-Phenylacetaldehyde oxime <-> H2O + Benzyl cyanide  (cytosol)
   Genes: 1350466_._4_._peg_._2681

ophiobolin F biosynthesis
1. geranylgeranyl-diphosphate:isopentenyl-diphosphate transtransferase (rxn05287_c), EC 2.5.1.81
   Isopentenyldiphosphate + Geranylgeranyl diphosphate -> PPi + H+ + pendp  (cytosol)
   Genes: (1350466_._4_._peg_._3178 or 1350466_._4_._peg_._3293) or 1350466_._4_._peg_._3179

Metabolism of xenobiotics by cytochrome P450
1. Trichloroethanol:NAD+ oxidoreductase (rxn04908_c), EC 1.1.1.1
   NADH + H+ + Chloral hydrate <-> H2O + NAD + Trichloroethanol  (cytosol)
   Genes: 1350466_._4_._peg_._1521 or 1350466_._4_._peg_._1680 or 1350466_._4_._peg_._2191 or 1350466_._4_._peg_._2525 or 1350466_._4_._peg_._491

Glycosphingolipid biosynthesis - ganglio series
1. CMP-N-acetylneuraminate:alpha-N-acetylneuraminyl-2,3-beta-D-galactoside alpha-2,8-N-acetylneuraminyltransferase (rxn06735_c), EC 2.4.99.8
   CMP-N-acetylneuraminate + GM3 <-> CMP + H+ + GD3  (cytosol)
   Genes: 1350466_._4_._peg_._435
2. D-Galactosyl-N-acetyl-D-galactosaminyl-(N-acetylneuraminyl)-D- galactosyl-D-glucosylceramide galactohydrolase (rxn11612_c), EC 3.2.1.23
   H2O + GM1 <-> Galactose + GM2  (cytosol)
   Genes: 1350466_._4_._peg_._2016

Benzoate degradation
1. 4-Carboxymuconolactone carboxy-lyase (rxn02483_c), EC 4.1.1.44
   H+ + 4-Carboxymuconolactone -> CO2 + 3-oxoadipate-enol-lactone  (cytosol)
   Genes: 1350466_._4_._peg_._1503 or 1350466_._4_._peg_._1751
2. 4-hydroxybenzoate,NADH:oxygen oxidoreductase (1-hydroxylating, decarboxylating) (rxn00961_c), EC 1.14.13.64
   H2O + NAD + CO2 + Quinol -> NADH + O2 + 2 H+ + 4-Hydroxybenzoate  (cytosol)

L-methionine salvage from L-homocysteine
1. S-methylmethionine homocysteine transmethylase (rxn08703_c), EC 2.1.1.10
   Homocysteine + S-Methyl-L-methionine <-> 2 L-Methionine + H+  (cytosol)
   Genes: 1350466_._4_._peg_._206

Zeatin biosynthesis
1. 2-Isopentenyl-diphosphate:ATP delta2-isopentenyltransferase (rxn07841_c), EC 2.5.1.-, 2.5.1.112
   ATP + DMAPP <-> PPi + H+ + Isopentenyl-ATP  (cytosol)
   Genes: 1350466_._4_._peg_._1890
2. 2-Isopentenyl-diphosphate:ADP delta2-isopentenyltransferase (rxn07842_c), EC 2.5.1.-, 2.5.1.112
   ADP + DMAPP <-> PPi + H+ + Isopentenyl-ADP  (cytosol)
   Genes: 1350466_._4_._peg_._1890

L-lysine biosynthesis V
1. rxn04658 (rxn04658_c), EC 1.2.1.-
   NADPH + H+ + N2-Acetyl-L-aminoadipyl-delta-phosphate -> NADP + Phosphate + N2-Acetyl-L-aminoadipate semialdehyde  (cytosol)
   Genes: 1350466_._4_._peg_._1268

Sesquiterpenoid and triterpenoid biosynthesis
1. (2E,6E)-farnesyl-diphosphate lyase [(3E,6E)-alpha-farnesene-forming] (rxn14294_c), EC 4.2.3.46
   Farnesyldiphosphate <-> PPi + H+ + alpha-Farnesene  (cytosol)
   Genes: 1350466_._4_._peg_._804

Drug metabolism - other enzymes
1. 5-fluorouridine monophosphate:diphosphate phospho-alpha-D-ribosyl-transferase (rxn11759_c), EC 2.4.2.10
   PRPP + 5-FU <-> PPi + 5-Fluorouridine monophosphate  (cytosol)
   Genes: 1350466_._4_._peg_._1390
2. 5'-deoxy-5-fluorocytidine aminohydrolase (rxn11749_c), EC 3.5.4.5
   H2O + H+ + 5'-Deoxy-5-fluorocytidine <-> NH3 + Doxifluridine  (cytosol)
   Genes: 1350466_._4_._peg_._432

Styrene degradation
1. AMID5 (rxn03839_c), EC 3.5.1.4
   H2O + Acrylamide -> NH3 + Acrylate  (cytosol)
   Genes: 1350466_._4_._peg_._2613

C5-Branched dibasic acid metabolism
1. methyloxaloacetate carboxy-lyase (2-oxobutanoate-forming) (rxn00736_c), EC 4.1.1.3
   CO2 + 2-Oxobutyrate <-> H+ + Methyloxaloacetate  (cytosol)
   Genes: 1350466_._4_._peg_._558

Tyrosine metabolism
1. 4-Hydroxyphenylpyruvate:oxygen oxidoreductase (decarboxylating) (rxn00033_c), EC 1.2.3.13
   O2 + 2 p-hydroxyphenylpyruvate <-> 2 CO2 + 2 4-Hydroxyphenylacetate  (cytosol)
   Genes: 1350466_._4_._peg_._1314 or 1350466_._4_._peg_._2115 or 1350466_._4_._peg_._2117 or 1350466_._4_._peg_._2992 or 1350466_._4_._peg_._2994
2. 3,4-Dihydroxyphenylethyleneglycol:NAD+ oxidoreductase (rxn03333_c), EC 1.1.1.1
   NAD + 3,4-Dihydroxyphenylethyleneglycol <-> NADH + H+ + 3,4-Dihydroxymandelaldehyde  (cytosol)
   Genes: 1350466_._4_._peg_._1521 or 1350466_._4_._peg_._1680 or 1350466_._4_._peg_._2191 or 1350466_._4_._peg_._2525 or 1350466_._4_._peg_._491

sedoheptulose bisphosphate bypass
1. ATP:Sedoheptulose 7-phosphate 1-phosphotransferase (rxn01343_c), EC 2.7.1.11
   ATP + Sedoheptulose7-phosphate <-> ADP + H+ + Sedoheptulose 1,7-bisphosphate  (cytosol)
   Genes: 1350466_._4_._peg_._699 or (1350466_._4_._peg_._231 or 1350466_._4_._peg_._3138)

pentose phosphate pathway (oxidative branch) I
1. D-glucose-6-phosphate:NADP+ 1-oxidoreductase (rxn00604_c), EC 1.1.1.363, 1.1.1.49
   NADP + D-glucose-6-phosphate <-> NADPH + H+ + 6-phospho-D-glucono-1-5-lactone  (cytosol)
   Genes: 1350466_._4_._peg_._1356

superpathway of pentose and pentitol degradation
1. D-Arabinonate hydro-lyase (rxn02172_c), EC 4.2.1.5
   D-Arabinonate <-> H2O + 2-Dehydro-3-deoxy-D-xylonate  (cytosol)
   Genes: 1350466_._4_._peg_._2358

superpathway of ergosterol biosynthesis I
1. Squalene synthase (rxn04147_c), EC 2.5.1.21
   NADP + 2 PPi + H+ + Supraene -> NADPH + 2 Farnesyldiphosphate  (cytosol)

L-isoleucine degradation I
1. (S)-3-methyl-2-oxopentanoate:NAD+ 2-oxidoreductase (CoA-methylbutanoylating) (rxn02269_c), EC 1.2.1.-, 1.2.1.25
   NAD + CoA + 3MOP -> NADH + CO2 + 2-Methylbutyryl-CoA  (cytosol)

L-leucine degradation I
1. 4-methyl-2-oxopentanoate:NAD+ oxidoreductase (CoA-mehtylpropanoylating) (rxn01207_c), EC 1.2.1.25
   NAD + CoA + 4MOP -> NADH + CO2 + Isovaleryl-CoA  (cytosol)

enterobacterial common antigen biosynthesis
1. UDP-N-acetyl-D-glucosamine:undecaprenyl-phosphate N-acetyl-D-glucosamine phosphotransferase (rxn08040_c), EC 2.7.8.33
   UDP-N-acetylglucosamine + Undecaprenylphosphate -> UMP + Undecaprenyl diphospho N-acetyl-glucosamine  (cytosol)